# Arginine and proline metabolism - Candidatus Karelsulcia muelleri GWSS
KEGG pathway smg00330
Organism: Candidatus Karelsulcia muelleri GWSS (Prokaryotes > Bacteria > Bacteroidota > Karelsulcia)
Projected from a reference pathway through KEGG orthologs, so not all of it need apply to this organism.
Class: Metabolism > Amino acid metabolism

## Reactions
- L-Glutamate 5-semialdehyde => L-Glutamate. L-Glutamate 5-semialdehyde + NADP+ + H2O <=> L-Glutamate + NADPH + H+ (R13148, EC 1.2.1.88). Catalysed by 1-pyrroline-5-carboxylate dehydrogenase: putA (SMGWSS_249).
- L-Glutamate 5-semialdehyde => L-Glutamate. L-Glutamate 5-semialdehyde + NAD+ + H2O <=> L-Glutamate + NADH + H+ (R00245, EC 1.2.1.88). Catalysed by 1-pyrroline-5-carboxylate dehydrogenase: putA.
- (S)-1-Pyrroline-5-carboxylate => L-Glutamate. (S)-1-Pyrroline-5-carboxylate + NAD+ + 2 H2O <=> L-Glutamate + NADH + H+ (R00707, EC 1.2.1.88). Catalysed by 1-pyrroline-5-carboxylate dehydrogenase: putA.
- L-4-Hydroxyglutamate semialdehyde => L-erythro-4-Hydroxyglutamate. L-erythro-4-Hydroxyglutamate + NADH + H+ <=> L-4-Hydroxyglutamate semialdehyde + NAD+ + H2O (R05051, EC 1.2.1.88). Catalysed by 1-pyrroline-5-carboxylate dehydrogenase: putA.
- L-erythro-4-Hydroxyglutamate => (4R)-4-Hydroxy-2-oxoglutarate. L-erythro-4-Hydroxyglutamate + 2-Oxoglutarate <=> (4R)-4-Hydroxy-2-oxoglutarate + L-Glutamate (R05052, EC 2.6.1.1). Catalysed by aspartate aminotransferase: aspC (SMGWSS_210).
- L-1-Pyrroline-3-hydroxy-5-carboxylate => L-erythro-4-Hydroxyglutamate. L-1-Pyrroline-3-hydroxy-5-carboxylate + NAD+ + 2 H2O <=> L-erythro-4-Hydroxyglutamate + NADH + H+ (R04444, EC 1.2.1.88). Catalysed by 1-pyrroline-5-carboxylate dehydrogenase: putA.
- L-1-Pyrroline-3-hydroxy-5-carboxylate => L-erythro-4-Hydroxyglutamate. L-1-Pyrroline-3-hydroxy-5-carboxylate + NADP+ + 2 H2O <=> L-erythro-4-Hydroxyglutamate + NADPH + H+ (R04445, EC 1.2.1.88). Catalysed by 1-pyrroline-5-carboxylate dehydrogenase: putA.
